AGORA2 Moraxella catarrhalis 46P47B1: Pyrimidine synthesis
Organism: Moraxella catarrhalis 46P47B1
9 reactions and 20 genes.
Reactions are grouped by the subsystem they have in other AGORA2 strains.

- 2 ATP + L-glutamine + H2O + Bicarbonate => 2 ADP + Carbamoyl phosphate + L-glutamate + 2 H+ + phosphate in the cytoplasm. Carbamoyl-Phosphate Synthase (Glutamine-Hydrolysing) (EC 6.3.5.5), encoded by 857578.3.1718_1.peg or 857578.3.1724_4.peg.
- L-aspartate + Carbamoyl phosphate => N-Carbamoyl-L-aspartate + H+ + phosphate in the cytoplasm. aspartate carbamoyltransferase (EC 2.1.3.2), encoded by 857578.3.606_5.peg.
- (S)-dihydroorotate + H2O <=> N-Carbamoyl-L-aspartate + H+ in the cytoplasm. Dihydroorotase (EC 3.5.2.3), encoded by 857578.3.168_6.peg or 857578.3.604_6.peg.
- ATP + L-glutamine + H2O + UTP => ADP + CTP + L-glutamate + 2 H+ + phosphate in the cytoplasm. CTP Synthase (Glutamine) (EC 6.3.4.2), encoded by 857578.3.155_19.peg.
- (S)-dihydroorotate + Ubiquinone-8 => Orotate + Ubiquinol-8 in the cytoplasm. dihydoorotic acid dehydrogenase (quinone8) (EC 1.3.5.2), encoded by 857578.3.1599_12.peg.
- Orotate + 5-Phospho-alpha-D-ribose 1-diphosphate => Orotidine 5-phosphate + Diphosphate in the cytoplasm. Orotidine-5-phosphate pyrophosphate phosphoribosyltransferase (EC 2.4.2.10), encoded by 857578.3.399_13.peg.
- H+ + Orotidine 5-phosphate => CO2 + UMP in the cytoplasm. Orotidine-5-Phosphate Decarboxylase (EC 4.1.1.23), encoded by 857578.3.1548_14.peg.
- (S)-dihydroorotate + Menaquinone 8 => Menaquinol 8 + Orotate in the cytoplasm. dihydroorotic acid (menaquinone-8) (EC 1.3.5.2), encoded by 857578.3.1599_12.peg.
- alpha-D-Ribose 5-phosphate + uracil <=> H2O + Pseudouridine 5-phosphate in the cytoplasm. yUMP synthetase (EC 4.2.1.70), encoded by ((WP_003662882.1 or E9M_RS00045) and E9M_RS08315) or (E9M_RS04760 and (WP_003657974.1 or E9M_RS04090) and E9M_RS04570 and (WP_004461870.1 or E9M_RS04265) and E9M_RS01180 and E9M_RS03085).

Genes: 857578.3.606_5.peg, 857578.3.1718_1.peg, 857578.3.1724_4.peg, 857578.3.155_19.peg, 857578.3.1599_12.peg, 857578.3.168_6.peg, 857578.3.604_6.peg, 857578.3.1548_14.peg, 857578.3.399_13.peg, WP_003662882.1, E9M_RS00045, E9M_RS08315, E9M_RS04760, WP_003657974.1, E9M_RS04090, E9M_RS04570, WP_004461870.1, E9M_RS04265, E9M_RS01180, E9M_RS03085